Pathway: Biosynthesis of amino acids - Oncorhynchus masou masou (cherry salmon)
KEGG pathway omm01230
Organism: Oncorhynchus masou masou (cherry salmon) (Eukaryotes > Animals > Fishes > other Teleostei)
Projected from a reference pathway through KEGG orthologs, so not all of it need apply to this organism.
Class: Pathway map

This map presents a modular architecture of the biosynthesis pathways of twenty amino acids, which may be viewed as consisting of the core part and its extensions. The core part is the KEGG module for conversion of three-carbon compounds from glyceraldehyde-3P to pyruvate, together with the pathways around serine and glycine. This KEGG module is the most conserved one in the KEGG MODULE database and is found in almost all the completely sequenced genomes. The extensions are the pathways containing the reaction modules RM001, RM033, RM032, and RM002 for biosynthesis of branched-chain amino acids (left) and basic amino acids (bottom), and the pathways for biosynthesis of histidine and aromatic amino acids (top right). It is interesting to note that the so-called essential amino acids that cannot be synthesized in human and other organisms generally appear in these extensions. Furthermore, the bottom extension of basic amino acids appears to be most divergent containing multiple pathways for lysine biosynthesis and multiple gene sets for arginine biosynthesis.

## Glycolysis, core module involving three-carbon compounds (module M00002, complete in this genome)
1. Glycerone phosphate <=> D-Glyceraldehyde 3-phosphate. D-Glyceraldehyde 3-phosphate <=> Glycerone phosphate (R01015, EC 5.3.1.1). Catalysed by triosephosphate isomerase (TIM): 135520061, 135522430, 135549993, 135552254.
2. D-Glyceraldehyde 3-phosphate <=> 3-Phospho-D-glyceroyl phosphate. D-Glyceraldehyde 3-phosphate + Orthophosphate + NAD+ <=> 3-Phospho-D-glyceroyl phosphate + NADH + H+ (R01061, EC 1.2.1.12). Catalysed by glyceraldehyde 3-phosphate dehydrogenase (phosphorylating): 135520597, 135521889, 135550002, 135552263, 135552264.
3. 3-Phospho-D-glyceroyl phosphate <=> 3-Phospho-D-glycerate. ATP + 3-Phospho-D-glycerate <=> ADP + 3-Phospho-D-glyceroyl phosphate (R01512, EC 2.7.2.3). Catalysed by phosphoglycerate kinase: 135548647, 135550741.
4. 3-Phospho-D-glycerate <=> 2-Phospho-D-glycerate. 2-Phospho-D-glycerate <=> 3-Phospho-D-glycerate (R01518, EC 5.4.2.11). Catalysed by 2,3-bisphosphoglycerate-dependent phosphoglycerate mutase: 135512167, 135518661, 135523489, 135531462, 135533480, 135533786, 135543930.
5. 2-Phospho-D-glycerate <=> Phosphoenolpyruvate. 2-Phospho-D-glycerate <=> Phosphoenolpyruvate + H2O (R00658, EC 4.2.1.11). Catalysed by enolase 1/2/3: eno1a (135503891), 135510160, 135516534, 135520572, 135521917, 135527709, eno1b (135539787), 135549994, 135552250; enolase 4: eno4 (135512369).
6. Phosphoenolpyruvate => Pyruvate. ATP + Pyruvate <=> ADP + Phosphoenolpyruvate (R00200, EC 2.7.1.40). Catalysed by pyruvate kinase: 135504054, 135508948, 135520676, 135521829, 135548272.

## Urea cycle (module M00029, complete in this genome)
1. Ammonia => Carbamoyl phosphate. 2 ATP + Ammonia + CO2 + H2O <=> 2 ADP + Orthophosphate + Carbamoyl phosphate (R00149, EC 6.3.4.16). Catalysed by carbamoyl-phosphate synthase (ammonia): cps1 (135519281).
2. Carbamoyl phosphate + L-Ornithine => L-Citrulline. Carbamoyl phosphate + L-Ornithine <=> Orthophosphate + L-Citrulline (R01398, EC 2.1.3.3). Catalysed by ornithine carbamoyltransferase: otc (135519080).
3. L-Citrulline + L-Aspartate => N-(L-Arginino)succinate. ATP + L-Citrulline + L-Aspartate <=> AMP + Diphosphate + N-(L-Arginino)succinate (R01954, EC 6.3.4.5). Catalysed by argininosuccinate synthase: ass1 (135544466).
4. N-(L-Arginino)succinate => L-Arginine + Fumarate. N-(L-Arginino)succinate <=> Fumarate + L-Arginine (R01086, EC 4.3.2.1). Catalysed by argininosuccinate lyase: asl (135514619).
5. L-Arginine => L-Ornithine + Urea. L-Arginine + H2O <=> L-Ornithine + Urea (R00551, EC 3.5.3.1). Catalysed by arginase: 135523872, 135539231, 135539329.

## Pentose phosphate pathway, non-oxidative phase, fructose-6P => ribose-5P (module M00007, complete in this genome)
1. D-Fructose 6-phosphate + D-Glyceraldehyde 3-phosphate <=> D-Erythrose 4-phosphate + D-Xylulose 5-phosphate (R01067, EC 2.2.1.1). Catalysed by transketolase: tktb (135503841), 135503843, 135504596, 135526973, 135527677, 135528051, 135541528.
2. D-Erythrose 4-phosphate + D-Fructose 6-phosphate <=> Sedoheptulose 7-phosphate + D-Glyceraldehyde 3-phosphate. Sedoheptulose 7-phosphate + D-Glyceraldehyde 3-phosphate <=> D-Erythrose 4-phosphate + D-Fructose 6-phosphate (R08575, EC 2.2.1.2). Catalysed by transaldolase: taldo1 (135555743).
3. Sedoheptulose 7-phosphate + D-Glyceraldehyde 3-phosphate <=> D-Ribose 5-phosphate + D-Xylulose 5-phosphate (R01641, EC 2.2.1.1). Catalysed by transketolase: tktb, 135503843, 135504596, 135526973, 135527677, 135528051, 135541528.
4. D-Xylulose 5-phosphate <=> D-Ribulose 5-phosphate. D-Ribulose 5-phosphate <=> D-Xylulose 5-phosphate (R01529, EC 5.1.3.1). Catalysed by ribulose-phosphate 3-epimerase: rpe (135519138).
5. D-Ribulose 5-phosphate <=> D-Ribose 5-phosphate. D-Ribose 5-phosphate <=> D-Ribulose 5-phosphate (R01056, EC 5.3.1.6). Catalysed by ribose 5-phosphate isomerase A: 135508555, rpia (135525453).

## Citrate cycle, first carbon oxidation, oxaloacetate => 2-oxoglutarate (module M00010, complete in this genome)
1. Oxaloacetate + Acetyl-CoA => Citrate. Citrate + CoA <=> Acetyl-CoA + H2O + Oxaloacetate (R00351, EC 2.3.3.1). Catalysed by citrate synthase: 135504165, 135528329, 135541809.
2. Citrate => Isocitrate. Citrate <=> cis-Aconitate + H2O (R01325, EC 4.2.1.3). Catalysed by aconitate hydratase: 135511999, aco1 (135516342), 135523708, 135554206, 135555559. Then: Isocitrate <=> cis-Aconitate + H2O (R01900, EC 4.2.1.3). Catalysed by aconitate hydratase: 135511999, aco1, 135523708, 135554206, 135555559. Alternatively: Citrate <=> Isocitrate (R01324, EC 4.2.1.3). Catalysed by aconitate hydratase: 135511999, aco1, 135523708, 135554206, 135555559.
3. Isocitrate => 2-Oxoglutarate. Isocitrate + NADP+ <=> Oxalosuccinate + NADPH + H+ (R01899, EC 1.1.1.42). Catalysed by isocitrate dehydrogenase: 135509326, idh1 (135519355), 135524374, 135547628, 135554365. Then: Oxalosuccinate <=> 2-Oxoglutarate + CO2 (R00268, EC 1.1.1.42). Catalysed by isocitrate dehydrogenase: 135509326, idh1, 135524374, 135547628, 135554365. Alternatively: Isocitrate + NADP+ <=> 2-Oxoglutarate + CO2 + NADPH + H+ (R00267, EC 1.1.1.42). Catalysed by isocitrate dehydrogenase: 135509326, idh1, 135524374, 135547628, 135554365. Alternatively: Isocitrate + NAD+ <=> 2-Oxoglutarate + CO2 + NADH + H+ (R00709, EC 1.1.1.41). Catalysed by isocitrate dehydrogenase (NAD+): 135503816, 135503997, 135528505, 135533474, idh3b (135539638).

## Serine biosynthesis, glycerate-3P => serine (module M00020, complete in this genome)
1. 3-Phospho-D-glycerate <=> 3-Phosphonooxypyruvate. 3-Phospho-D-glycerate + NAD+ <=> 3-Phosphonooxypyruvate + NADH + H+ (R01513, EC 1.1.1.95). Catalysed by D-3-phosphoglycerate dehydrogenase / 2-oxoglutarate reductase: 135519569, phgdh (135547208).
2. 3-Phosphonooxypyruvate <=> O-Phospho-L-serine. O-Phospho-L-serine + 2-Oxoglutarate <=> 3-Phosphonooxypyruvate + L-Glutamate (R04173, EC 2.6.1.52). Catalysed by phosphoserine aminotransferase: psat1 (135513684).
3. O-Phospho-L-serine => L-Serine. O-Phospho-L-serine + H2O <=> L-Serine + Orthophosphate (R00582, EC 3.1.3.3). Catalysed by phosphoserine phosphatase: 135546409, 135552885.

## Proline biosynthesis, glutamate => proline (module M00015, complete in this genome)
1. L-Glutamate => L-Glutamyl 5-phosphate. ATP + L-Glutamate <=> ADP + L-Glutamyl 5-phosphate (R00239, EC 2.7.2.11). Catalysed by delta-1-pyrroline-5-carboxylate synthetase: 135504730, 135505061, 135523902.
2. L-Glutamyl 5-phosphate => L-Glutamate 5-semialdehyde. L-Glutamate 5-semialdehyde + Orthophosphate + NADP+ <=> L-Glutamyl 5-phosphate + NADPH + H+ (R03313, EC 1.2.1.41). Catalysed by delta-1-pyrroline-5-carboxylate synthetase: 135504730, 135505061, 135523902.
3. L-Glutamate 5-semialdehyde => (S)-1-Pyrroline-5-carboxylate. L-Glutamate 5-semialdehyde <=> (S)-1-Pyrroline-5-carboxylate + H2O (R03314). Non-enzymatic.
4. (S)-1-Pyrroline-5-carboxylate => L-Proline. L-Proline + NADP+ <=> (S)-1-Pyrroline-5-carboxylate + NADPH + H+ (R01251, EC 1.5.1.2). Catalysed by pyrroline-5-carboxylate reductase: pycr3 (135513108), 135531087, 135554686.

## Cysteine biosynthesis, homocysteine + serine => cysteine (module M00338, complete in this genome)
1. L-Serine + L-Homocysteine => L-Cystathionine. L-Serine + L-Homocysteine <=> L-Cystathionine + H2O (R01290, EC 4.2.1.22). Catalysed by cystathionine beta-synthase: 135519062, cbsa (135530374), 135547384.
2. L-Cystathionine => L-Cysteine. L-Cystathionine + H2O <=> L-Cysteine + Ammonia + 2-Oxobutanoate (R01001, EC 4.4.1.1). Catalysed by cystathionine gamma-lyase: 135512683, 135524616.

## Further reactions
3-Methyl-2-oxobutanoic acid <=> L-Valine. L-Valine + 2-Oxoglutarate <=> 3-Methyl-2-oxobutanoic acid + L-Glutamate (R01214, EC 2.6.1.42). Catalysed by branched-chain amino acid aminotransferase: bcat1 (135514839), 135554409, 135555359.
(S)-3-Methyl-2-oxopentanoic acid <=> L-Isoleucine. L-Isoleucine + 2-Oxoglutarate <=> (S)-3-Methyl-2-oxopentanoic acid + L-Glutamate (R02199, EC 2.6.1.42). Catalysed by branched-chain amino acid aminotransferase: bcat1, 135554409, 135555359.
L-Homocysteine => L-Methionine. 5-Methyltetrahydrofolate + L-Homocysteine <=> Tetrahydrofolate + L-Methionine (R00946, EC 2.1.1.13). Catalysed by 5-methyltetrahydrofolate--homocysteine methyltransferase: mtr (135511788), 135513350.
L-Glutamate => N-Acetyl-L-glutamate. Acetyl-CoA + L-Glutamate <=> CoA + N-Acetyl-L-glutamate (R00259, EC 2.3.1.1). Catalysed by N-acetylglutamate synthase: nags (135553954).
L-Threonine => 2-Oxobutanoate. L-Threonine <=> 2-Oxobutanoate + Ammonia (R00996, EC 4.3.1.19). Catalysed by threonine dehydratase: 135509985, 135511667; L-serine/L-threonine ammonia-lyase: 135508012, 135514087, 135514088, sdsl (135527159).
L-Methionine => S-Adenosyl-L-methionine. Orthophosphate + Diphosphate + S-Adenosyl-L-methionine <=> ATP + L-Methionine + H2O (R00177, EC 2.5.1.6). Catalysed by S-adenosylmethionine synthetase: 135504989, 135511189, 135512190, 135514051, 135517880, 135542048, mat2aa (135544368), mat2al (135548227), mat2b (135551025).
N-Acetylornithine => L-Ornithine. N-Acetylornithine + H2O <=> Acetate + L-Ornithine (R00669, EC 3.5.1.14). Catalysed by aminoacylase: 135539660.
D-Fructose 6-phosphate <=> D-Fructose 1,6-bisphosphate. ATP + D-Fructose 6-phosphate <=> ADP + D-Fructose 1,6-bisphosphate (R00756, EC 2.7.1.11). Catalysed by 6-phosphofructokinase 1: 135503971, pfkpa (135522651), 135528530, pfkmb (135539994), 135541948, 135547747, 135558654.
D-Fructose 1,6-bisphosphate <=> D-Glyceraldehyde 3-phosphate. D-Fructose 1,6-bisphosphate <=> Glycerone phosphate + D-Glyceraldehyde 3-phosphate (R01068, EC 4.1.2.13). Catalysed by fructose-bisphosphate aldolase, class I: aldoab (135523943), 135526244, 135537532, 135537533, 135538798, 135545288, 135545751, 135552932, aldoaa (135555984), 135556093.
Phenylpyruvate => L-Phenylalanine. L-Phenylalanine + 2-Oxoglutarate <=> Phenylpyruvate + L-Glutamate (R00694, EC 2.6.1.1). Catalysed by aspartate aminotransferase, cytoplasmic: 135512163, got1l1 (135513538), 135523485, 135528343, 135534159, 135534170; aspartate aminotransferase, mitochondrial: 135509376, 135524412, 135549689, 135558686.
3-(4-Hydroxyphenyl)pyruvate => L-Tyrosine. L-Tyrosine + 2-Oxoglutarate <=> 3-(4-Hydroxyphenyl)pyruvate + L-Glutamate (R00734, EC 2.6.1.1). Catalysed by aspartate aminotransferase, cytoplasmic: 135512163, got1l1, 135523485, 135528343, 135534159, 135534170; aspartate aminotransferase, mitochondrial: 135509376, 135524412, 135549689, 135558686.
D-Ribose 5-phosphate => 5-Phospho-alpha-D-ribose 1-diphosphate. ATP + D-Ribose 5-phosphate <=> AMP + 5-Phospho-alpha-D-ribose 1-diphosphate (R01049, EC 2.7.6.1). Catalysed by ribose-phosphate pyrophosphokinase: 135526693, 135542600, 135543483, 135548498, 135550600.
Pyruvate => Oxaloacetate. ATP + Pyruvate + HCO3- <=> ADP + Orthophosphate + Oxaloacetate (R00344, EC 6.4.1.1). Catalysed by pyruvate carboxylase: 135510229, 135544314, 135550424.
L-Aspartate <=> Oxaloacetate. L-Aspartate + 2-Oxoglutarate <=> Oxaloacetate + L-Glutamate (R00355, EC 2.6.1.1). Catalysed by aspartate aminotransferase, cytoplasmic: 135512163, got1l1, 135523485, 135528343, 135534159, 135534170; aspartate aminotransferase, mitochondrial: 135509376, 135524412, 135549689, 135558686.
L-Aspartate => L-Asparagine. ATP + L-Aspartate + L-Glutamine + H2O <=> AMP + Diphosphate + L-Asparagine + L-Glutamate (R00578, EC 6.3.5.4). Catalysed by asparagine synthase (glutamine-hydrolysing): asns (135549778), 135552025.
L-Glutamate => L-Glutamine. ATP + L-Glutamate + Ammonia <=> ADP + Orthophosphate + L-Glutamine (R00253, EC 6.3.1.2). Catalysed by glutamine synthetase: glulb (135513075), 135513309, 135517934, 135556253, 135558765.
L-Threonine <=> Glycine. L-Threonine <=> Glycine + Acetaldehyde (R00751, EC 4.1.2.48). Catalysed by threonine aldolase: tha1 (135512017).
Glycine <=> L-Serine. 5,10-Methylenetetrahydrofolate + Glycine + H2O <=> Tetrahydrofolate + L-Serine (R00945, EC 2.1.2.1). Catalysed by glycine hydroxymethyltransferase: 135530885, shmt1 (135538765), shmt2 (135540386).
L-Serine => Pyruvate. L-Serine <=> Pyruvate + Ammonia (R00220, EC 4.3.1.17, 4.3.1.19). Catalysed by threonine dehydratase: 135509985, 135511667; L-serine/L-threonine ammonia-lyase: 135508012, 135514087, 135514088, sdsl.
2-Oxoglutarate <=> L-Glutamate. L-Alanine + 2-Oxoglutarate <=> Pyruvate + L-Glutamate (R00258, EC 2.6.1.2). Catalysed by alanine transaminase: 135504905, 135506962, gpt (135512165), 135512869, si:ch211-217a12.1 (135522851), 135535765, 135538316, 135547497, 135558872.
(S)-1-Pyrroline-5-carboxylate => L-Proline. L-Proline + NAD+ <=> (S)-1-Pyrroline-5-carboxylate + NADH + H+ (R01248, EC 1.5.1.2). Catalysed by pyrroline-5-carboxylate reductase: pycr3, 135531087, 135554686.
L-Phenylalanine => L-Tyrosine. Tetrahydrobiopterin + L-Phenylalanine + Oxygen <=> Dihydrobiopterin + L-Tyrosine + H2O (R01795, EC 1.14.16.1). Catalysed by phenylalanine-4-hydroxylase: 135514962, 135515836.
L-Leucine <=> 4-Methyl-2-oxopentanoate. L-Leucine + 2-Oxoglutarate <=> 4-Methyl-2-oxopentanoate + L-Glutamate (R01090, EC 2.6.1.42). Catalysed by branched-chain amino acid aminotransferase: bcat1, 135554409, 135555359.

## Modules complete in this genome
Serine biosynthesis, glycerate-3P => serine (M00020)
Urea cycle (M00029)
Cysteine biosynthesis, homocysteine + serine => cysteine (M00338)
Citrate cycle, first carbon oxidation, oxaloacetate => 2-oxoglutarate (M00010)
Glycolysis, core module involving three-carbon compounds (M00002)
PRPP biosynthesis, ribose-5P => PRPP (M00005)
Pentose phosphate pathway, non-oxidative phase, fructose-6P => ribose-5P (M00007)
Proline biosynthesis, glutamate => proline (M00015)
Arginine biosynthesis, ornithine => arginine (M00844)
